Phospholipid Biosynthesis CL(12:0/14:1(11Z)/22:1(11Z)/24:1(11Z)) (PW758060)

Organism: Escherichia coli
Category: Metabolic

Summary
Phospholipids are membrane components in E. coli. The major phospholipids of E. coli are phosphatidylethanolamine, phosphatidylglycerol and cardiolipin. All phospholipids contain sn-glycerol-3-phosphate esterified with fatty acids at the sn-1 and sn-2 positions. The reaction starts from a glycerone phosphate (dihydroxyacetone phosphate) produced in glycolysis. The glycerone phosphate is transformed to a sn-glycerol 3-phosphate (glycerol 3 phosphate) by NADPH driven glycerol-3-phosphate dehydrogenase. Sn-glycerol 3-phosphate is transformed to a 1-acyl-sn-glycerol 3-phosphate(1-oleyl-2-lyso-phosphatidate , 1-palmitoylglycerol 3-phosphate , 1-stearoyl-sn-glycerol 3-phosphate). This can be achieve by a sn-glycerol-3-phosphate 1-0-acyltransferase that interacts either with a long-chain acyl-CoA or with an acyl-[acp]. The 1-acyl-sn-glycerol 3-phosphate is transformed into a 1,2-diacyl-sn-glycerol 3-phosphate through a 1-acylglycerol-3-phosphate O-acyltransferase. This compound is then converted into a CPD-diacylglycerol through a CTP (phosphatidate cytididyltransferase. CPD-diacylglycerol can be transformed either to a L-1-phosphatidylserine or a L-1-phosphatidylglycerol-phosphate through a phosphatidylserine synthase or a phosphatidylglycerophosphate synthase respectively. The L-1-phosphatidylserine transforms into L-1-phosphatidylethanolamine through a phosphatidylserine decarboxylase, o the other hand L-1-phosphatidylglycerol-phosphate gets transformed into a L-1-phosphatidyl-glycerol through a phosphatidylglycerophosphatase. These 2 products combines produce a cardiolipin and a ethanolamine. The L-1 phosphatidyl-glycerol can also interact with cardiolipin synthase resulting in a glycerol and a cardiolipin.

References
PMID 26443744